Terpenoid backbone biosynthesis in an organism or community that the file does not name
Subsystem of P1_A3 (Mvgnu/glyclact), a genome-scale metabolic model of an organism or community that the file does not name. It holds 3 reactions and 2 genes.
The model file names no subsystems; reactions are grouped by the subsystem or pathway that their identifiers have in BiGG, VMH, KEGG or MetaCyc, so a group may be only a fragment of its pathway.

reaction | equation | compartment | EC | gene rule | PMID
GGTT: Geranylgeranyltranstransferase | Geranylgeranyl diphosphate + Isopentenyl diphosphate -> All trans Pentaprenyl diphosphate + Diphosphate | cytosol | 2.5.1.81 | LPDLLENK_02172 | -
PPTT: Trans pentaprenyltranstransferase | Isopentenyl diphosphate + All trans Pentaprenyl diphosphate -> All trans Hexaprenyl diphosphate + Diphosphate | cytosol | 2.5.1.- | LPDLLENK_02172 | -
HMGL: Hydroxymethylglutaryl-CoA lyase | Hydroxymethylglutaryl CoA -> Acetoacetate + Acetyl-CoA | cytosol | 4.1.3.4 | LPDLLENK_04645 | -

Genes: LPDLLENK_02172, LPDLLENK_04645